Thiamine metabolism in an organism or community that the file does not name
Subsystem of Genome-scale model of Yarrowia lipolytica (edkerk/YarrowiaLipolytica-GEM), a genome-scale metabolic model of an organism or community that the file does not name. It holds 9 reactions.

reaction | equation | compartment | EC | gene rule | PMID
1033: thiamin phosphatase | H2O + TMP -> phosphate + thiamine | extracellular | 3.1.3.- | - | -
556: hydroxyethylthiazole kinase | ATP + 5-(2-hydroxyethyl)-4-methylthiazole -> H+ + ADP + 4-methyl-5-(2-phosphonooxyethyl)thiazole | cytoplasm | 2.7.1.50 | - | -
1036: thiamine-phosphate diphosphorylase | H+ + 4-methyl-5-(2-phosphonooxyethyl)thiazole + 4-amino-2-methyl-5-diphosphomethylpyrimidine -> diphosphate + TMP | cytoplasm | 2.5.1.3 | - | -
2064: thiamin phosphatase | H2O + TMP -> phosphate + thiamine | cytoplasm | - | - | -
1034: thiamine diphosphokinase | ATP + thiamine -> H+ + AMP + TDP | cytoplasm | 2.7.6.2 | - | -
1035: thiamine-diphosphate kinase | ATP + TDP -> ADP + TTP | cytoplasm | 2.7.6.2 | - | -
2065: thiaminase | H2O + thiamine -> H+ + 5-(2-hydroxyethyl)-4-methylthiazole + 4-amino-5-hydroxymethyl-2-methylpyrimidine | cytoplasm | - | - | -
561: hydroxymethylpyrimidine kinase (ATP) | ATP + 4-amino-5-hydroxymethyl-2-methylpyrimidine -> H+ + ADP + 4-amino-2-methyl-5-phosphomethylpyrimidine | cytoplasm | 2.7.1.49 | - | -
903: phosphomethylpyrimidine kinase | ATP + 4-amino-2-methyl-5-phosphomethylpyrimidine -> ADP + 4-amino-2-methyl-5-diphosphomethylpyrimidine | cytoplasm | 2.7.4.7 | - | -